m9-EX_glc_e:7.44Context_Model (extrevaro/e-merlin): Alternate Carbon and Nitrogen source, Amines and Polyamines Metabolism
Organism: Pseudomonas putida KT2440
23 reactions and 35 genes.
The model file names no subsystems; reactions are grouped by the subsystem or pathway that their identifiers have in BiGG, VMH, KEGG or MetaCyc, so a group may be only a fragment of its pathway.

1. CHOLINE-SULFATASE-RXN (CHOLSH), EC 3.1.6.6
   Choline sulfate + H2O -> Choline C5H14NO + H+ + Sulfate  (cytosol)
   Genes: PP_0077

2. Creatinase (CREAT)
   Creatine cytosol + H2O -> Sarcosine C3H7NO2 + Urea CH4N2O  (cytosol)
   Genes: PP_3667

3. Carnitine 3 dehydrogenase (CRNDH)
   L-Carnitine + NAD+ -> 3 dehydrocarnitine + H+ + NADH  (cytosol)
   Genes: PP_0302

4. 3 oxoacid CoA transferase  Succinyl CoA dehydrocarnitine (OCOAT4)
   3 dehydrocarnitine + Succinyl-CoA -> 3 dehydrocarnitine coenzyme A + Succinate  (cytosol)
   Genes: PP_3122 and PP_3123

5. Glycine betaine CoA C acetyltransferase (GLYBACT1r)
   CoA + 3 dehydrocarnitine coenzyme A <-> Acetyl-CoA + Glycine betaine coenzyme A  (cytosol)
   Genes: PP_0303 or PP_2051 or PP_4636

6. Glycine betaine CoA thioesterase (GLYBCOAT)
   Glycine betaine coenzyme A + H2O -> CoA + Glycine betaine + H+  (cytosol)
   Genes: PP_0301

7. Glycine betaine demethylase (GBDM)
   Glycine betaine + H2O + O2 -> Formaldehyde + N,N-Dimethylglycine + Hydrogen peroxide  (cytosol)
   Genes: PP_0310 and PP_0311

8. Creatinine iminohydrolase (CRTNIH)
   Creatinine + H+ + H2O -> N Methylhydantoin + Ammonium  (cytosol)
   Genes: PP_3189

9. N methylhydantoinase  ATP hydrolysing (NMTHDA)
   ATP C10H12N5O13P3 + 2 H2O + N Methylhydantoin -> N Carbamoylsarcosine + ADP C10H12N5O10P2 + 2 H+ + Phosphate  (cytosol)
   Genes: PP_3514 and PP_3515

10. N carbamoylsarcosine amidohydrolase (CARBSARAH)
   N Carbamoylsarcosine + 2 H+ + H2O -> CO2 + Ammonium + Sarcosine C3H7NO2  (cytosol)
   Genes: PP_3941

11. Putrescine Transaminase  pyruvate (PTRCTA2)
   Putrescine + Pyruvate -> 4-Aminobutanal + L-Alanine  (cytosol)
   Genes: PP_2180 or PP_5182

12. Betaine-aldehyde dehydrogenase (BETALDHy), EC 1.2.1.8
   Betaine aldehyde + H2O + NADP+ -> Glycine betaine + 2 H+ + NADPH  (cytosol)
   Genes: PP_5063

13. Gamma glutamyl delta amino valeric acid hydrolase (GG15DAPAH)
   Gamma glutamyl gamma delta Aminovalerate acid + H2O -> 5-Aminopentanoate + L-Glutamate  (cytosol)
   Genes: PP_1842 or PP_2179 or PP_3598 or PP_5298

14. Gamma glutamyl cadaverine synthase (GG15DAPS)
   1,5-Diaminopentane + ATP C10H12N5O13P3 + L-Glutamate -> ADP C10H12N5O10P2 + Gamma glutamyl cadaverine synthase + H+ + Phosphate  (cytosol)
   Genes: PP_2178 or PP_3148 or PP_4399 or PP_4547 or PP_5183 or PP_5184 or PP_5299

15. Gamma glutamyl cadaverine oxidase (GG15DAPO)
   Gamma glutamyl cadaverine synthase + H2O + O2 -> Gamma glutamyl delta Aminopentanal + Hydrogen peroxide + Ammonium  (cytosol)
   Genes: PP_2448 or PP_3146 or PP_4020 or PP_4548 or PP_5273

16. Gamma glutamyl delta aminovalerate dehydrogenase (GG15DAPDxr)
   Gamma glutamyl delta Aminopentanal + H2O + NAD+ <-> Gamma glutamyl gamma delta Aminovalerate acid + 2 H+ + NADH  (cytosol)
   Genes: PP_5278

17. Gamma glutamyl diaminopropane synthase (GGDAPS)
   1 3 Diaminopropane C3H12N2 + ATP C10H12N5O13P3 + L-Glutamate -> ADP C10H12N5O10P2 + Gamma glutamyl diaminopropane + H+ + Phosphate  (cytosol)
   Genes: PP_2178 or PP_3148 or PP_4399 or PP_4547 or PP_5183 or PP_5184 or PP_5299

18. Gamma glutamyl diaminopropane oxidase (GGDAPO)
   Gamma glutamyl diaminopropane + H2O + O2 -> Gamma glutamyl beta Aminopropion aldehyde + Hydrogen peroxide + Ammonium  (cytosol)
   Genes: PP_4548

19. Gamma glutamyl beta aminopropionate dehydrogenase (GGDAPDxr)
   Gamma glutamyl beta Aminopropion aldehyde + H2O + NAD+ <-> Gamma glutamyl gamma beta Aminopropionate + 2 H+ + NADH  (cytosol)
   Genes: PP_5278

20. Gamma glutamyl beta aminopropionic acid hydrolase (GGDAPAH)
   Gamma glutamyl gamma beta Aminopropionate + H2O -> Beta-Alanine + L-Glutamate  (cytosol)
   Genes: PP_1842 or PP_2179 or PP_3598 or PP_5298

21. Gamma glutamyl spermidine synthase (GGSPMDS)
   ATP C10H12N5O13P3 + L-Glutamate + Spermidine -> ADP C10H12N5O10P2 + Gamma glutamyl spermidine + H+ + Phosphate  (cytosol)
   Genes: PP_3148

22. Gamma glutamyl spermidine oxidase (GGSPMDO)
   Gamma glutamyl spermidine + H2O + O2 -> 1 3 Diaminopropane C3H12N2 + Gamma-glutamyl-gamma-butyraldehyde + Hydrogen peroxide  (cytosol)
   Genes: PP_2448 or PP_3146 or PP_4020 or PP_4548 or PP_5273

23. Gamma glutamyl gamma aminobutyric acid dehydrogenase (GGGABADxr)
   Gamma-glutamyl-gamma-butyraldehyde + H2O + NAD+ <-> Gamma-glutamyl-gamma aminobutyric acid + 2 H+ + NADH  (cytosol)
   Genes: PP_5278

Genes: PP_3941, PP_0077, PP_3667, PP_0302, PP_3189, PP_0310, PP_0311, PP_1842, PP_2179, PP_3598, PP_5298, PP_5278, PP_2448, PP_3146, PP_4020, PP_4548, PP_5273, PP_2178, PP_3148, PP_4399, PP_4547, PP_5183, PP_5184, PP_5299, PP_0303, PP_2051, PP_4636, PP_0301, PP_3514, PP_3515, PP_3122, PP_3123, PP_2180, PP_5182, PP_5063